AGORA2 Escherichia coli O157 H7 str EC4084: Glycerophospholipid metabolism (part 1 of 2)
Organism: Escherichia coli O157 H7 str EC4084
190 reactions and 31 genes.

- 14-methyl-hexa-decanoyl-ACP + CoA ⇌ acyl carrier protein + fa12coa,Anteiso-C17:0 CoA Anteisoheptadecanoyl-CoA in the cytosol. 14-methyl-hexa-decanoyl-ACP[acyl-carrier-protein] transferase (EC 2.3.1.180), encoded by EC4084_RS25805 or EC4084_RS31490 or EC4084_RS23100. MetaNetX MNXR53361.
- 2-methylbutanoyl-CoA(4-) + acyl carrier protein ⇌ 2-methylbutanoyl-ACP,2-methylbutyryl-ACP + CoA in the cytosol. 2-methylbutanoyl-CoA[acyl-carrier-protein] transferase (EC 2.3.1.180), encoded by EC4084_RS25805 or EC4084_RS31490 or EC4084_RS23100. MetaNetX MNXR53357.
- 12-methyl-tetra-decanoyl-ACP + CoA ⇌ acyl carrier protein + fa4coa,Anteiso-C15:0 CoA Anteisopentadecanoyl-CoA in the cytosol. 12-methyl-tetra-decanoyl-ACP[acyl-carrier-protein] transferase (EC 2.3.1.180), encoded by EC4084_RS31490 or EC4084_RS25805 or EC4084_RS23100. MetaNetX MNXR53360.
- acyl carrier protein + isobutyryl-CoA(4-) ⇌ 2-methylpropionyl-ACP,isobutyryl-ACP + CoA in the cytosol. 2-methylpropionyl-CoA[acyl-carrier-protein] transferase (EC 2.3.1.180), encoded by EC4084_RS23100 or EC4084_RS25805 or EC4084_RS31490. MetaNetX MNXR53359.
- 14-methyl-pentadecanoyl-ACP + CoA ⇌ acyl carrier protein + fa6coa,Iso-C16:0 CoA Isohexadecanoyl-CoA in the cytosol. 14-methyl-pentadecanoyl-ACP[acyl-carrier-protein] transferase (EC 2.3.1.180), encoded by EC4084_RS31490 or EC4084_RS25805 or EC4084_RS23100. MetaNetX MNXR53365.
- 15-methyl-hexa-decanoyl-ACP + CoA ⇌ acyl carrier protein + fa11coa, Iso-C17:0 CoA Isoheptadecanoyl-CoA in the cytosol. 15-methyl-hexa-decanoyl-ACP[acyl-carrier-protein] transferase (EC 2.3.1.180), encoded by EC4084_RS23100 or EC4084_RS31490 or EC4084_RS25805. MetaNetX MNXR53363.
- 13-methyl-tetra-decanoyl-ACP + CoA ⇌ acyl carrier protein + fa3coa,Iso-C15:0 CoA Isopentadecanoyl-CoA in the cytosol. 13-methyl-tetra-decanoyl-ACP[acyl-carrier-protein] transferase (EC 2.3.1.180), encoded by EC4084_RS25805 or EC4084_RS31490 or EC4084_RS23100. MetaNetX MNXR53362.
- 12-methyl-tridecanoyl-ACP + CoA ⇌ acyl carrier protein + fa1coa,Iso-C14:0 CoA Isotetradecanoyl-CoA in the cytosol. 12-methyl-tridecanoyl-ACP[acyl-carrier-protein] transferase (EC 2.3.1.180), encoded by EC4084_RS23100 or EC4084_RS31490 or EC4084_RS25805. MetaNetX MNXR53364.
- acyl carrier protein + Isovaleryl-CoA ⇌ 3-methylbutanoyl-ACP,isovaleryl-ACP + CoA in the cytosol. 3-methylbutanoyl-CoA[acyl-carrier-protein] transferase (EC 2.3.1.180), encoded by EC4084_RS25805 or EC4084_RS31490 or EC4084_RS23100. MetaNetX MNXR53358.
- CoA + Palmitoyl-ACP (n-C16:0ACP) ⇌ acyl carrier protein + Palmitoyl-CoA (n-C16:0CoA) in the cytosol. hexadecanoyl-ACP[acyl-carrier-protein] transferase (EC 2.3.1.180), encoded by EC4084_RS25805 or EC4084_RS31490 or EC4084_RS23100. MetaNetX MNXR78083.
- CoA + Octadecanoyl-ACP (n-C18:0ACP) ⇌ acyl carrier protein + Stearoyl-CoA (n-C18:0CoA) in the cytosol. stearyl-ACP[acyl-carrier-protein] transferase (EC 2.3.1.180), encoded by EC4084_RS23100 or EC4084_RS31490 or EC4084_RS25805. MetaNetX MNXR53368.
- CoA + Myristoyl-ACP (n-C14:0ACP) ⇌ acyl carrier protein + Tetradecanoyl-CoA (n-C14:0CoA) in the cytosol. tetradecanoyl-ACP[acyl-carrier-protein] transferase (EC 2.3.1.180), encoded by EC4084_RS23100 or EC4084_RS31490 or EC4084_RS25805. MetaNetX MNXR53366.
- 1-tetradecanoyl-sn-glycerol 3-phosphate + Tetradecanoyl-CoA (n-C14:0CoA) → CoA + 1,2-ditetradecanoyl-sn-glycerol 3-phosphate in the cytosol. myristoyl-1-acylglycerol-3-phosphate O-acyltransferase (EC 2.3.1.51), encoded by EC4084_RS10755. MetaNetX MNXR94333.
- CTP + H+ + 1,2-ditetradecanoyl-sn-glycerol 3-phosphate → CDP-1,2-ditetradecanoylglycerol + Diphosphate in the cytosol. CDP-diacylglycerol synthetase (n-C14:0) (EC 2.7.7.41), encoded by EC4084_RS16505 or EC4084_RS23740. MetaNetX MNXR82152.
- CDP-1,2-ditetradecanoylglycerol + H2O → CMP + 2 H+ + 1,2-ditetradecanoyl-sn-glycerol 3-phosphate in the cytosol. CDP-Diacylglycerol pyrophostatase (n-C14:0) (EC 3.6.1.26), encoded by EC4084_RS10405. MetaNetX MNXR81884.
- CDP-1,2-ditetradecanoylglycerol + Glycerol 3-phosphate → CMP + H+ + Phosphatidylglycerophosphate (ditetradecanoyl, n-C14:0) in the cytosol. Phosphatidylglycerol synthase (n-C14:0) (EC 2.7.8.5), encoded by EC4084_RS13865 or EC4084_RS16500. MetaNetX MNXR69693.
- H2O + Phosphatidylglycerophosphate (ditetradecanoyl, n-C14:0) → Phosphatidylglycerol (ditetradecanoyl, n-C14:0) + phosphate in the cytosol. phosphatidylglycerol phosphate phosphatase (n-C14:0) (EC 3.1.3.27), encoded by EC4084_RS05620 or EC4084_RS16030. MetaNetX MNXR94243.
- 2 Phosphatidylglycerol (ditetradecanoyl, n-C14:0) ⇌ cardiolipin (tetratetradecanoyl, n-C14:0) + Glycerol in the cytosol. myristoyl-cardiolipin synthase (EC 2.7.8.-), encoded by EC4084_RS06505 or EC4084_RS28195. MetaNetX MNXR94338.
- 2 Phosphatidylglycerol (dihexadecanoyl, n-C16:0) ⇌ cardiolipin (tetrahexadecanoyl, n-C16:0) + Glycerol in the cytosol. palmitoyl-cardiolipin synthase (EC 2.7.8.-), encoded by EC4084_RS28195 or EC4084_RS06505. MetaNetX MNXR80553.
- 2 Phosphatidylglycerol (dioctadecanoyl, n-C18:0) ⇌ cardiolipin (tetraoctadecanoyl, n-C18:0) + Glycerol in the cytosol. stearoyl-cardiolipin synthase (EC 2.7.8.-), encoded by EC4084_RS06505 or EC4084_RS28195. MetaNetX MNXR80555.
- 2 Phosphatidylglycerol (12-methyl-tetradecanoyl, anteiso-C15) ⇌ cardiolipin (12-methyl-tetradecanoyl, anteiso-C15) + Glycerol in the cytosol. anteisopentadecanoyl-cardiolipin synthase (EC 2.7.8.-), encoded by EC4084_RS28195 or EC4084_RS06505. MetaNetX MNXR80560.
- 2 Phosphatidylglycerol (14-methyl-hexadecanoyl, anteiso-C17) ⇌ cardiolipin (14-methyl-hexadecanoyl, anteiso-C17) + Glycerol in the cytosol. anteisoheptadecanoyl-cardiolipin synthase (EC 2.7.8.-), encoded by EC4084_RS06505 or EC4084_RS28195. MetaNetX MNXR80557.
- 2 Phosphatidylglycerol (12-methyltridecanoyl, iso-C14) ⇌ cardiolipin (12-methyl-tridecanoyl, iso-C14) + Glycerol in the cytosol. isotetradecanoyl-cardiolipin synthase (EC 2.7.8.-), encoded by EC4084_RS28195 or EC4084_RS06505. MetaNetX MNXR80558.
- 2 Phosphatidylglycerol (13-methyltetradecanoyl, iso-C15) ⇌ cardiolipin (13-methyl-tetradecanoyl, iso-C15) + Glycerol in the cytosol. isopentadecanoyl-cardiolipin synthase (EC 2.7.8.-), encoded by EC4084_RS28195 or EC4084_RS06505. MetaNetX MNXR80559.
- 2 Phosphatidylglycerol (14-methylpentadecanoyl, iso-C16) ⇌ cardiolipin (14-methyl-pentadecanoyl, iso-C16) + Glycerol in the cytosol. isohexadecanoyl-cardiolipin synthase (EC 2.7.8.-), encoded by EC4084_RS06505 or EC4084_RS28195. MetaNetX MNXR80561.
- 2 Phosphatidylglycerol (15-methyl-hexadecanoyl, iso-C17) ⇌ cardiolipin (15-methyl-hexadecanoyl, iso-C17) + Glycerol in the cytosol. isoheptadecanoyl-cardiolipin synthase (EC 2.7.8.-), encoded by EC4084_RS06505 or EC4084_RS28195. MetaNetX MNXR80556.
- Glycerol + NAD+ → glycerone + H+ + NADH in the cytosol. Glycerol dehydrogenase (EC 1.1.1.6), encoded by EC4084_RS25505 or EC4084_RS21065. MetaNetX MNXR69172.
- ATP + Glycerol → ADP + Glycerol 3-phosphate + H+ in the cytosol. Glycerol Kinase (EC 2.7.1.30), encoded by EC4084_RS10445. Rhea 21647; KEGG R00847; MetaNetX MNXR100348.
- Dodecanoyl-ACP (n-C12:0ACP) + Glycerol 3-phosphate → 1-acyl-sn-glycerol 3-phosphate(2-) + acyl carrier protein in the cytosol. glycerol-3-phosphate acyltransferase (C12:0) (EC 2.3.1.15), encoded by EC4084_RS02310 or (EC4084_RS10965 and EC4084_RS23090). MetaNetX MNXR55513.
- 1-acyl-sn-glycerol 3-phosphate(2-) + Dodecanoyl-ACP (n-C12:0ACP) → acyl carrier protein + 1,2-didodecanoyl-sn-glycerol 3-phosphate in the cytosol. 1-tetradecanoyl-sn-glycerol 3-phosphate O-acyltransferase (n-C12:0) (EC 2.3.1.51), encoded by EC4084_RS10755. MetaNetX MNXR68311.
- CTP + H+ + 1,2-didodecanoyl-sn-glycerol 3-phosphate → CDP-1,2-didodecanoylglycerol + Diphosphate in the cytosol. CDP-diacylglycerol synthetase (n-C12:0) (EC 2.7.7.41), encoded by EC4084_RS16505 or EC4084_RS23740. MetaNetX MNXR68647.
- CDP-1,2-didodecanoylglycerol + H2O → CMP + 2 H+ + 1,2-didodecanoyl-sn-glycerol 3-phosphate in the cytosol. CDP-Diacylglycerol pyrophostatase (n-C12:0) (EC 3.6.1.26), encoded by EC4084_RS10405. MetaNetX MNXR68488.
- CDP-1,2-didodecanoylglycerol + Glycerol 3-phosphate → CMP + H+ + Phosphatidylglycerophosphate (didodecanoyl, n-C12:0) in the cytosol. Phosphatidylglycerol synthase (n-C12:0) (EC 2.7.8.5), encoded by EC4084_RS13865 or EC4084_RS16500. MetaNetX MNXR69692.
- H2O + Phosphatidylglycerophosphate (didodecanoyl, n-C12:0) → Phosphatidylglycerol (didodecanoyl, n-C12:0) + phosphate in the cytosol. phosphatidylglycerol phosphate phosphatase (n-C14:0) (EC 3.1.3.27), encoded by EC4084_RS05620 or EC4084_RS16030. MetaNetX MNXR69680.
- CDP-1,2-didodecanoylglycerol + L-serine → CMP + H+ + phosphatidylserine (didodecanoyl, n-C12:0) in the cytosol. Phosphatidylserine syntase (n-C12:0) (EC 2.7.8.8), encoded by EC4084_RS26560. MetaNetX MNXR69812.
- H+ + phosphatidylserine (didodecanoyl, n-C12:0) → CO2 + phosphatidylethanolamine (didodecanoyl, n-C12:0) in the cytosol. Phosphatidylserine decarboxylase (n-C12:0) (EC 4.1.1.65), encoded by EC4084_RS21725. MetaNetX MNXR84034.
- 1-acyl-sn-glycerol 3-phosphate(2-) + H2O → laurate + Glycerol 3-phosphate + H+ in the cytosol. Lysophospholipase L1 (2-acylglycerophosphotidate, n-C12:0) (EC 3.1.1.5), encoded by EC4084_RS09020. MetaNetX MNXR3269.
- Glycerol 3-phosphate + Myristoyl-ACP (n-C14:0ACP) → 1-tetradecanoyl-sn-glycerol 3-phosphate + acyl carrier protein in the cytosol. glycerol-3-phosphate acyltransferase (C14:0) (EC 2.3.1.15), encoded by EC4084_RS02310 or (EC4084_RS10965 and EC4084_RS23090). MetaNetX MNXR69065.
- 1-tetradecanoyl-sn-glycerol 3-phosphate + Myristoyl-ACP (n-C14:0ACP) → acyl carrier protein + 1,2-ditetradecanoyl-sn-glycerol 3-phosphate in the cytosol. 1-tetradecanoyl-sn-glycerol 3-phosphate O-acyltransferase (n-C14:0) (EC 2.3.1.51), encoded by EC4084_RS10755. MetaNetX MNXR81582.
- 1-tetradecanoyl-sn-glycerol 3-phosphate + H2O → Glycerol 3-phosphate + H+ + tetradecanoate (n-C14:0) in the cytosol. Lysophospholipase L1 (2-acylglycerophosphotidate, n-C14:0) (EC 3.1.1.5), encoded by EC4084_RS09020. MetaNetX MNXR3270.
- Glycerol 3-phosphate + cis-tetradec-7-enoyl-[acyl-carrier protein] (n-C14:1) → 1-tetradec-7-enoyl-sn-glycerol 3-phosphate + acyl carrier protein in the cytosol. glycerol-3-phosphate acyltransferase (C14:1) (EC 2.3.1.15), encoded by EC4084_RS02310 or (EC4084_RS10965 and EC4084_RS23090). MetaNetX MNXR69066.
- 1-tetradec-7-enoyl-sn-glycerol 3-phosphate + cis-tetradec-7-enoyl-[acyl-carrier protein] (n-C14:1) → acyl carrier protein + 1,2-ditetradec-7-enoyl-sn-glycerol 3-phosphate in the cytosol. 1-tetradec-7-enoyl-sn-glycerol 3-phosphate O-acyltransferase (n-C14:1) (EC 2.3.1.51), encoded by EC4084_RS10755. MetaNetX MNXR68313.
- CTP + H+ + 1,2-ditetradec-7-enoyl-sn-glycerol 3-phosphate → CDP-1,2-ditetradec-7-enoylglycerol + Diphosphate in the cytosol. CDP-diacylglycerol synthetase (n-C14:1) (EC 2.7.7.41), encoded by EC4084_RS23740 or EC4084_RS16505. MetaNetX MNXR68649.
- CDP-1,2-ditetradec-7-enoylglycerol + H2O → CMP + 2 H+ + 1,2-ditetradec-7-enoyl-sn-glycerol 3-phosphate in the cytosol. CDP-Diacylglycerol pyrophostatase (n-C14:1) (EC 3.6.1.26), encoded by EC4084_RS10405. MetaNetX MNXR68490.
- CDP-1,2-ditetradec-7-enoylglycerol + Glycerol 3-phosphate → CMP + H+ + Phosphatidylglycerophosphate (ditetradec-7-enoyl, n-C14:1) in the cytosol. Phosphatidylglycerol synthase (n-C14:1) (EC 2.7.8.5), encoded by EC4084_RS16500 or EC4084_RS13865. MetaNetX MNXR69694.
- H2O + Phosphatidylglycerophosphate (ditetradec-7-enoyl, n-C14:1) → Phosphatidylglycerol (ditetradec-7-enoyl, n-C14:1) + phosphate in the cytosol. phosphatidylglycerol phosphate phosphatase (n-C14:1) (EC 3.1.3.27), encoded by EC4084_RS05620 or EC4084_RS16030. MetaNetX MNXR94244.
- CDP-1,2-ditetradec-7-enoylglycerol + L-serine → CMP + H+ + phosphatidylserine (ditetradec-7-enoyl, n-C14:1) in the cytosol. Phosphatidylserine syntase (n-C14:1) (EC 2.7.8.8), encoded by EC4084_RS26560. MetaNetX MNXR69814.
- H+ + phosphatidylserine (ditetradec-7-enoyl, n-C14:1) → CO2 + phosphatidylethanolamine (ditetradec-7-enoyl, n-C14:1) in the cytosol. Phosphatidylserine decarboxylase (n-C14:1) (EC 4.1.1.65), encoded by EC4084_RS21725. MetaNetX MNXR94266.
- 1-tetradec-7-enoyl-sn-glycerol 3-phosphate + H2O → Glycerol 3-phosphate + H+ + tetradecenoate (n-C14:1) in the cytosol. Lysophospholipase L1 (2-acylglycerophosphotidate, n-C14:1) (EC 3.1.1.5), encoded by EC4084_RS09020. MetaNetX MNXR69333.
- Glycerol 3-phosphate + Palmitoyl-ACP (n-C16:0ACP) → 1-hexadecanoyl-sn-glycerol 3-phosphate + acyl carrier protein in the cytosol. glycerol-3-phosphate acyltransferase (C16:0) (EC 2.3.1.15), encoded by EC4084_RS02310 or (EC4084_RS10965 and EC4084_RS23090). MetaNetX MNXR69067.
- 1-hexadecanoyl-sn-glycerol 3-phosphate + Palmitoyl-CoA (n-C16:0CoA) → CoA + 1,2-dihexadecanoyl-sn-glycerol 3-phosphate in the cytosol. palmitoyl-1-acylglycerol-3-phosphate O-acyltransferase (EC 2.3.1.51), encoded by EC4084_RS10755. MetaNetX MNXR94332.
- CTP + H+ + 1,2-dihexadecanoyl-sn-glycerol 3-phosphate → CDP-1,2-dihexadecanoylglycerol + Diphosphate in the cytosol. CDP-diacylglycerol synthetase (n-C16:0) (EC 2.7.7.41), encoded by EC4084_RS16505 or EC4084_RS23740. MetaNetX MNXR82153.
- CDP-1,2-dihexadecanoylglycerol + H2O → CMP + 2 H+ + 1,2-dihexadecanoyl-sn-glycerol 3-phosphate in the cytosol. CDP-Diacylglycerol pyrophostatase (n-C16:0) (EC 3.6.1.26), encoded by EC4084_RS10405. MetaNetX MNXR81885.
- CDP-1,2-dihexadecanoylglycerol + Glycerol 3-phosphate → CMP + H+ + Phosphatidylglycerophosphate (dihexadecanoyl, n-C16:0) in the cytosol. Phosphatidylglycerol synthase (n-C16:0) (EC 2.7.8.5), encoded by EC4084_RS13865 or EC4084_RS16500. MetaNetX MNXR69695.
- H2O + Phosphatidylglycerophosphate (dihexadecanoyl, n-C16:0) → Phosphatidylglycerol (dihexadecanoyl, n-C16:0) + phosphate in the cytosol. phosphatidylglycerol phosphate phosphatase (n-C16:0) (EC 3.1.3.27), encoded by EC4084_RS05620 or EC4084_RS16030. MetaNetX MNXR69683.
- CDP-1,2-dihexadecanoylglycerol + L-serine → CMP + H+ + phosphatidylserine (dihexadecanoyl, n-C16:0) in the cytosol. Phosphatidylserine syntase (n-C16:0) (EC 2.7.8.8), encoded by EC4084_RS26560. MetaNetX MNXR69815.
- H+ + phosphatidylserine (dihexadecanoyl, n-C16:0) → CO2 + phosphatidylethanolamine (dihexadecanoyl, n-C16:0) in the cytosol. Phosphatidylserine decarboxylase (n-C16:0) (EC 4.1.1.65), encoded by EC4084_RS21725. MetaNetX MNXR69804.
- 1-hexadecanoyl-sn-glycerol 3-phosphate + Palmitoyl-ACP (n-C16:0ACP) → acyl carrier protein + 1,2-dihexadecanoyl-sn-glycerol 3-phosphate in the cytosol. 1-hexadecanoyl-sn-glycerol 3-phosphate O-acyltransferase (n-C16:0) (EC 2.3.1.51), encoded by EC4084_RS10755. MetaNetX MNXR81583.
- 1-hexadecanoyl-sn-glycerol 3-phosphate + H2O → Glycerol 3-phosphate + H+ + Hexadecanoate (n-C16:0) in the cytosol. Lysophospholipase L1 (2-acylglycerophosphotidate, n-C16:0) (EC 3.1.1.5), encoded by EC4084_RS09020. MetaNetX MNXR69334.
- Glycerol 3-phosphate + cis-hexadec-9-enoyl-[acyl-carrier protein] (n-C16:1) → 1-hexadec-9-enoyl-sn-glycerol 3-phosphate + acyl carrier protein in the cytosol. glycerol-3-phosphate acyltransferase (C16:1) (EC 2.3.1.15), encoded by EC4084_RS02310 or (EC4084_RS23090 and EC4084_RS10965). MetaNetX MNXR82925.
- 1-hexadec-9-enoyl-sn-glycerol 3-phosphate + cis-hexadec-9-enoyl-[acyl-carrier protein] (n-C16:1) → acyl carrier protein + 1,2-dihexadec-9-enoyl-sn-glycerol 3-phosphate in the cytosol. 1-hexadec-7-enoyl-sn-glycerol 3-phosphate O-acyltransferase (n-C16:1) (EC 2.3.1.51), encoded by EC4084_RS10755. MetaNetX MNXR81585.
- CTP + H+ + 1,2-dihexadec-9-enoyl-sn-glycerol 3-phosphate → CDP-1,2-dihexadec-9-enoylglycerol + Diphosphate in the cytosol. CDP-diacylglycerol synthetase (n-C16:1) (EC 2.7.7.41), encoded by EC4084_RS23740 or EC4084_RS16505. MetaNetX MNXR68652.
- CDP-1,2-dihexadec-9-enoylglycerol + H2O → CMP + 2 H+ + 1,2-dihexadec-9-enoyl-sn-glycerol 3-phosphate in the cytosol. CDP-Diacylglycerol pyrophostatase (n-C16:1) (EC 3.6.1.26), encoded by EC4084_RS10405. MetaNetX MNXR68493.
- CDP-1,2-dihexadec-9-enoylglycerol + Glycerol 3-phosphate → CMP + H+ + Phosphatidylglycerophosphate (dihexadec-9-enoyl, n-C16:1) in the cytosol. Phosphatidylglycerol synthase (n-C16:1) (EC 2.7.8.5), encoded by EC4084_RS13865 or EC4084_RS16500. MetaNetX MNXR69697.
- H2O + Phosphatidylglycerophosphate (dihexadec-9-enoyl, n-C16:1) → Phosphatidylglycerol (dihexadec-9-enoyl, n-C16:1) + phosphate in the cytosol. phosphatidylglycerol phosphate phosphatase (n-C16:1) (EC 3.1.3.27), encoded by EC4084_RS05620 or EC4084_RS16030. MetaNetX MNXR69685.
- CDP-1,2-dihexadec-9-enoylglycerol + L-serine → CMP + H+ + phosphatidylserine (dihexadec-9-enoyl, n-C16:1) in the cytosol. Phosphatidylserine syntase (n-C16:1) (EC 2.7.8.8), encoded by EC4084_RS26560. MetaNetX MNXR69816.
- H+ + phosphatidylserine (dihexadec-9-enoyl, n-C16:1) → CO2 + phosphatidylethanolamine (dihexadec-9enoyl, n-C16:1) in the cytosol. Phosphatidylserine decarboxylase (n-C16:1) (EC 4.1.1.65), encoded by EC4084_RS21725. MetaNetX MNXR84036.
- 1-hexadec-9-enoyl-sn-glycerol 3-phosphate + H2O → Glycerol 3-phosphate + H+ + Hexadecenoate (n-C16:1) in the cytosol. Lysophospholipase L1 (2-acylglycerophosphotidate, n-C16:1) (EC 3.1.1.5), encoded by EC4084_RS09020. MetaNetX MNXR80380.
- Glycerol 3-phosphate + Octadecanoyl-ACP (n-C18:0ACP) → 1-octadecanoyl-sn-glycerol 3-phosphate + acyl carrier protein in the cytosol. glycerol-3-phosphate acyltransferase (C18:0) (EC 2.3.1.15), encoded by EC4084_RS02310 or (EC4084_RS23090 and EC4084_RS10965). MetaNetX MNXR82926.
- 1-octadecanoyl-sn-glycerol 3-phosphate + Stearoyl-CoA (n-C18:0CoA) → CoA + 1,2-dioctadecanoyl-sn-glycerol 3-phosphate in the cytosol. stearoyl-1-acylglycerol-3-phosphate O-acyltransferase (EC 2.3.1.51), encoded by EC4084_RS10755. MetaNetX MNXR94334.
- CTP + H+ + 1,2-dioctadecanoyl-sn-glycerol 3-phosphate → CDP-1,2-dioctadecanoylglycerol + Diphosphate in the cytosol. CDP-diacylglycerol synthetase (n-C18:0) (EC 2.7.7.41), encoded by EC4084_RS23740 or EC4084_RS16505. MetaNetX MNXR82154.
- CDP-1,2-dioctadecanoylglycerol + H2O → CMP + 2 H+ + 1,2-dioctadecanoyl-sn-glycerol 3-phosphate in the cytosol. CDP-Diacylglycerol pyrophostatase (n-C18:0) (EC 3.6.1.26), encoded by EC4084_RS10405. MetaNetX MNXR81886.
- CDP-1,2-dioctadecanoylglycerol + Glycerol 3-phosphate → CMP + H+ + Phosphatidylglycerophosphate (dioctadecanoyl, n-C18:0) in the cytosol. Phosphatidylglycerol synthase (n-C18:0) (EC 2.7.8.5), encoded by EC4084_RS13865 or EC4084_RS16500. MetaNetX MNXR69698.
- H2O + Phosphatidylglycerophosphate (dioctadecanoyl, n-C18:0) → Phosphatidylglycerol (dioctadecanoyl, n-C18:0) + phosphate in the cytosol. phosphatidylglycerol phosphate phosphatase (n-C18:0) (EC 3.1.3.27), encoded by EC4084_RS05620 or EC4084_RS16030. MetaNetX MNXR69686.
- CDP-1,2-dioctadecanoylglycerol + L-serine → CMP + H+ + phosphatidylserine (dioctadecanoyl, n-C18:0) in the cytosol. Phosphatidylserine syntase (n-C18:0) (EC 2.7.8.8), encoded by EC4084_RS26560. MetaNetX MNXR69817.
- H+ + phosphatidylserine (dioctadecanoyl, n-C18:0) → CO2 + phosphatidylethanolamine (dioctadecanoyl, n-C18:0) in the cytosol. Phosphatidylserine decarboxylase (n-C18:0) (EC 4.1.1.65), encoded by EC4084_RS21725. MetaNetX MNXR69806.
- 1-octadecanoyl-sn-glycerol 3-phosphate + Octadecanoyl-ACP (n-C18:0ACP) → acyl carrier protein + 1,2-dioctadecanoyl-sn-glycerol 3-phosphate in the cytosol. 1-octadecanoyl-sn-glycerol 3-phosphate O-acyltransferase (n-C18:0) (EC 2.3.1.51), encoded by EC4084_RS10755. MetaNetX MNXR81586.
- 1-octadecanoyl-sn-glycerol 3-phosphate + H2O → Glycerol 3-phosphate + H+ + octadecanoate (n-C18:0) in the cytosol. Lysophospholipase L1 (2-acylglycerophosphotidate, n-C18:0) (EC 3.1.1.5), encoded by EC4084_RS09020. MetaNetX MNXR69336.
- Glycerol 3-phosphate + cis-octadec-11-enoyl-[acyl-carrier protein] (n-C18:1) → 1-octadec-11-enoyl-sn-glycerol 3-phosphate + acyl carrier protein in the cytosol. glycerol-3-phosphate acyltransferase (C18:1) (EC 2.3.1.15), encoded by EC4084_RS02310 or (EC4084_RS23090 and EC4084_RS10965). MetaNetX MNXR82928.
- 1-octadec-11-enoyl-sn-glycerol 3-phosphate + cis-octadec-11-enoyl-[acyl-carrier protein] (n-C18:1) → acyl carrier protein + 1,2-dioctadec-11-enoyl-sn-glycerol 3-phosphate in the cytosol. 1-octadec-7-enoyl-sn-glycerol 3-phosphate O-acyltransferase (n-C18:1) (EC 2.3.1.51), encoded by EC4084_RS10755. MetaNetX MNXR81588.
- CTP + H+ + 1,2-dioctadec-11-enoyl-sn-glycerol 3-phosphate → CDP-1,2-dioctadec-11-enoylglycerol + Diphosphate in the cytosol. CDP-diacylglycerol synthetase (n-C18:1) (EC 2.7.7.41), encoded by EC4084_RS23740 or EC4084_RS16505. MetaNetX MNXR68654.
- CDP-1,2-dioctadec-11-enoylglycerol + H2O → CMP + 2 H+ + 1,2-dioctadec-11-enoyl-sn-glycerol 3-phosphate in the cytosol. CDP-Diacylglycerol pyrophostatase (n-C18:1) (EC 3.6.1.26), encoded by EC4084_RS10405. MetaNetX MNXR68495.
- CDP-1,2-dioctadec-11-enoylglycerol + Glycerol 3-phosphate → CMP + H+ + Phosphatidylglycerophosphate (dioctadec-11-enoyl, n-C18:1) in the cytosol. Phosphatidylglycerol synthase (n-C18:1) (EC 2.7.8.5), encoded by EC4084_RS16500 or EC4084_RS13865. MetaNetX MNXR69699.
- H2O + Phosphatidylglycerophosphate (dioctadec-11-enoyl, n-C18:1) → Phosphatidylglycerol (dioctadec-11-enoyl, n-C18:1) + phosphate in the cytosol. phosphatidylglycerol phosphate phosphatase (n-C18:1) (EC 3.1.3.27), encoded by EC4084_RS05620 or EC4084_RS16030. MetaNetX MNXR69687.
- CDP-1,2-dioctadec-11-enoylglycerol + L-serine → CMP + H+ + phosphatidylserine (dioctadec-11-enoyl, n-C18:1) in the cytosol. Phosphatidylserine syntase (n-C18:1) (EC 2.7.8.8), encoded by EC4084_RS26560. MetaNetX MNXR69818.
- H+ + phosphatidylserine (dioctadec-11-enoyl, n-C18:1) → CO2 + phosphatidylethanolamine (dioctadec-11-enoyl, n-C18:1) in the cytosol. Phosphatidylserine decarboxylase (n-C18:1) (EC 4.1.1.65), encoded by EC4084_RS21725. MetaNetX MNXR69807.
- 1-octadec-11-enoyl-sn-glycerol 3-phosphate + H2O → Glycerol 3-phosphate + H+ + octadecenoate (n-C18:1) in the cytosol. Lysophospholipase L1 (2-acylglycerophosphotidate, n-C18:1) (EC 3.1.1.5), encoded by EC4084_RS09020. MetaNetX MNXR69337.
- fa4coa,Anteiso-C15:0 CoA Anteisopentadecanoyl-CoA + Glycerol 3-phosphate + H+ → 1-anteisopentadecanoyl-sn-glycerol 3-phosphate (12-methyl-tetradecanoyl, anteiso-C15) + CoA in the cytosol. anteisopentadecanoyl-glycerol-3-phosphate O-acyltransferase (EC 2.3.1.15), encoded by EC4084_RS02310 or (EC4084_RS23090 and EC4084_RS10965). MetaNetX MNXR28666.
- 1-anteisopentadecanoyl-sn-glycerol 3-phosphate (12-methyl-tetradecanoyl, anteiso-C15) + fa4coa,Anteiso-C15:0 CoA Anteisopentadecanoyl-CoA → CoA + H+ + 1,2-dianteisopentadecanoyl-sn-glycerol 3-phosphate (12-methyl-tetradecanoyl, anteiso-C15) in the cytosol. anteisopentadecanoyl-1-acylglycerol-3-phosphate O-acyltransferase (EC 2.3.1.51), encoded by EC4084_RS10755. MetaNetX MNXR28675.
- CTP + H+ + 1,2-dianteisopentadecanoyl-sn-glycerol 3-phosphate (12-methyl-tetradecanoyl, anteiso-C15) → CDP-1,2-dianteisopentadecanoylglycerol (12-methyl-tetradecanoyl, anteiso-C15) + Diphosphate in the cytosol. anteisopentadecanoyl-phosphatidate cytidylyltransferase (EC 2.7.7.41), encoded by EC4084_RS16505 or EC4084_RS23740. MetaNetX MNXR80505.
- CDP-1,2-dianteisopentadecanoylglycerol (12-methyl-tetradecanoyl, anteiso-C15) + Glycerol 3-phosphate → CMP + H+ + Phosphatidylglycerophosphate (12-methyl-tetradecanoyl, anteiso-C15) in the cytosol. anteisopentadecanoyl-CDPdiacylglycerolsn-glycerol-3-phosphate 3-phosphatidyltransferase (EC 2.7.8.5), encoded by EC4084_RS16500 or EC4084_RS13865. MetaNetX MNXR28720.
- H2O + Phosphatidylglycerophosphate (12-methyl-tetradecanoyl, anteiso-C15) → Phosphatidylglycerol (12-methyl-tetradecanoyl, anteiso-C15) + phosphate in the cytosol. anteisopentadecanoyl-Phosphatidylglycerophosphate phosphohydrolase (EC 3.1.3.27), encoded by EC4084_RS05620 or EC4084_RS16030. MetaNetX MNXR28726.
- CDP-1,2-dianteisopentadecanoylglycerol (12-methyl-tetradecanoyl, anteiso-C15) + L-serine → CMP + H+ + Phosphatidylserine (12-methyl-tetradecanoyl, anteiso-C15) in the cytosol. anteisopentadecanoyl-CDPdiacylglycerol-serine O-phosphatidyltransferase (EC 2.7.8.8), encoded by EC4084_RS26560. MetaNetX MNXR28687.
- H+ + Phosphatidylserine (12-methyl-tetradecanoyl, anteiso-C15) → CO2 + Phosphatidylethanolamine (12-methyl-tetradecanoyl, anteiso-C15) in the cytosol. anteisopentadecanoyl-phosphatidylserine decarboxylase (EC 4.1.1.65), encoded by EC4084_RS21725. MetaNetX MNXR28693.
- fa12coa,Anteiso-C17:0 CoA Anteisoheptadecanoyl-CoA + Glycerol 3-phosphate → 1-anteisoheptadecanoyl-sn-glycerol 3-phosphate (14-methyl-hexadecanoyl, anteiso-C17) + CoA in the cytosol. anteisoheptadecanoyl-glycerol-3-phosphate O-acyltransferase (EC 2.3.1.15), encoded by EC4084_RS02310 or (EC4084_RS23090 and EC4084_RS10965). MetaNetX MNXR28663.
- 1-anteisoheptadecanoyl-sn-glycerol 3-phosphate (14-methyl-hexadecanoyl, anteiso-C17) + fa12coa,Anteiso-C17:0 CoA Anteisoheptadecanoyl-CoA → CoA + 1,2-dianteisoheptadecanoyl-sn-glycerol 3-phosphate (14-methyl-hexadecanoyl, anteiso-C17) in the cytosol. anteisoheptadecanoyl-1-acylglycerol-3-phosphate O-acyltransferase (EC 2.3.1.51), encoded by EC4084_RS10755. MetaNetX MNXR28671.
- CTP + H+ + 1,2-dianteisoheptadecanoyl-sn-glycerol 3-phosphate (14-methyl-hexadecanoyl, anteiso-C17) → CDP-1,2-dianteisoheptadecanoylglycerol (14-methyl-hexadecanoyl, anteiso-C17) + Diphosphate in the cytosol. anteisoheptadecanoyl-phosphatidate cytidylyltransferase (EC 2.7.7.41), encoded by EC4084_RS16505 or EC4084_RS23740. MetaNetX MNXR80502.